L-proline biosynthesis II (from arginine) in an organism or community that the file does not name
Subsystem of core_model_RS (Subasree514/Flux_Simulations), a genome-scale metabolic model of an organism or community that the file does not name. It holds 5 reactions.

1. ORNITHINE-GLU-AMINOTRANSFORASE-RXN:Ornithine--oxo-acid aminotransferase (ORNITHINE_GLU_AMINOTRANSFORASE_RXN_m), EC 2.6.1.13
   2-KETOGLUTARATE + L-ORNITHINE ⇌ L-Glutamate + L GLUTAMATE GAMMA SEMIALDEHYDE  (mitochondrion)

2. SPONTPRO-RXN:NIL (SPONTPRO_RXN_m)
   L GLUTAMATE GAMMA SEMIALDEHYDE ⇌ L-DELTA-PYRROLINE_5-CARBOXYLATE + H+ + H2O  (mitochondrion)

3. SPONTPRO-RXN:NIL (SPONTPRO_RXN_c)
   L-GLUTAMATE-GAMMA-SEMIALDEHYDE_c ⇌ L-DELTA1-PYRROLINE-5-CARBOXYLATE_c + H2O  (cytoplasm)

4. PYRROLINECARBREDUCT-RXN:Pyrroline-5-carboxylate reductase (PYRROLINECARBREDUCT_RXN_NADP_c), EC 1.5.1.2
   L-DELTA1-PYRROLINE-5-CARBOXYLATE_c + NADPH + H+ → NADP + L-Proline  (cytoplasm)

5. PYRROLINECARBREDUCT-RXN:Pyrroline-5-carboxylate reductase (PYRROLINECARBREDUCT_RXN_NAD_c), EC 1.5.1.2
   L-DELTA1-PYRROLINE-5-CARBOXYLATE_c + NADH + H+ → NAD + L-Proline  (cytoplasm)